Pathway: 2-Oxocarboxylic acid metabolism - Oncorhynchus keta (chum salmon)
KEGG pathway oke01210
Organism: Oncorhynchus keta (chum salmon) (Eukaryotes > Animals > Fishes > other Teleostei)
Genes are placed on KEGG's reference pathway by orthology. The organism may not use every step.
Class: Pathway map

2-Oxocarboxylic acids, also called 2-oxo acids and alpha-keto acids, are the most elementary set of metabolites that includes pyruvate (2-oxopropanoate), 2-oxobutanoate, oxaloacetate (2-oxosuccinate) and 2-oxoglutarate. This diagram illustrates the architecture of chain extension and modification reaction modules for 2-oxocarboxylic acids. The chain extension module RM001 is a tricarboxylic pathway where acetyl-CoA derived carbon is used to extend the chain length by one. The chain modification modules RM002 (including RM032) and RM033, together with a reductive amination step (RC00006 or RC00036), generate basic and branched-chain amino acids, respectively. The modification module RM030 is used in the biosynthesis of glucosinolates, a class of plant secondary metabolites, for conversion to oxime followed by addition of thio-glucose moiety. Furthermore, the chain extension from 2-oxoadipate to 2-oxosuberate is followed by coenzyme B biosynthesis in methonogenic archaea.

## Citrate cycle, first carbon oxidation, oxaloacetate => 2-oxoglutarate (module M00010, complete in this genome)
1) Oxaloacetate + Acetyl-CoA => Citrate. Citrate + CoA <=> Acetyl-CoA + H2O + Oxaloacetate (R00351, EC 2.3.3.1). Catalysed by citrate synthase: 118359951, 118360776, 118400415.
2) Citrate => Isocitrate. Citrate <=> cis-Aconitate + H2O (R01325, EC 4.2.1.3). Catalysed by aconitate hydratase: 118365453, 118372312, 118384586, 118391967, 118402984. Then: Isocitrate <=> cis-Aconitate + H2O (R01900, EC 4.2.1.3). Catalysed by aconitate hydratase: 118365453, 118372312, 118384586, 118391967, 118402984. Alternatively: Citrate <=> Isocitrate (R01324, EC 4.2.1.3). Catalysed by aconitate hydratase: 118365453, 118372312, 118384586, 118391967, 118402984.
3) Isocitrate => 2-Oxoglutarate. Isocitrate + NADP+ <=> Oxalosuccinate + NADPH + H+ (R01899, EC 1.1.1.42). Catalysed by isocitrate dehydrogenase: 118366957, 118386368, 118396743, 118401209, 127929364. Then: Oxalosuccinate <=> 2-Oxoglutarate + CO2 (R00268, EC 1.1.1.42). Catalysed by isocitrate dehydrogenase: 118366957, 118386368, 118396743, 118401209, 127929364. Alternatively: Isocitrate + NADP+ <=> 2-Oxoglutarate + CO2 + NADPH + H+ (R00267, EC 1.1.1.42). Catalysed by isocitrate dehydrogenase: 118366957, 118386368, 118396743, 118401209, 127929364. Alternatively: Isocitrate + NAD+ <=> 2-Oxoglutarate + CO2 + NADH + H+ (R00709, EC 1.1.1.41). Catalysed by isocitrate dehydrogenase (NAD+): 118360130, 118360664, 118379992, idh3b (118389021), idh3a (127928977).

## Further reactions
* 3-Methyl-2-oxobutanoic acid <=> L-Valine. L-Valine + 2-Oxoglutarate <=> 3-Methyl-2-oxobutanoic acid + L-Glutamate (R01214, EC 2.6.1.42). Catalysed by branched-chain amino acid aminotransferase: 118365657, 118366254, 118371524.
* (S)-3-Methyl-2-oxopentanoic acid <=> L-Isoleucine. L-Isoleucine + 2-Oxoglutarate <=> (S)-3-Methyl-2-oxopentanoic acid + L-Glutamate (R02199, EC 2.6.1.42). Catalysed by branched-chain amino acid aminotransferase: 118365657, 118366254, 118371524.
* L-Glutamate => N-Acetyl-L-glutamate. Acetyl-CoA + L-Glutamate <=> CoA + N-Acetyl-L-glutamate (R00259, EC 2.3.1.1). Catalysed by N-acetylglutamate synthase: nags (118365184).
* N-Acetylornithine => L-Ornithine. N-Acetylornithine + H2O <=> Acetate + L-Ornithine (R00669, EC 3.5.1.14). Catalysed by aminoacylase: 118389045.
* 2-Oxoglutarate <=> L-Glutamate. L-Alanine + 2-Oxoglutarate <=> Pyruvate + L-Glutamate (R00258, EC 2.6.1.2). Catalysed by alanine transaminase: 118358346, 118370247, si:ch211-217a12.1 (118373173), 118374493, 118393747, 118394838, 118395945, 118401990.
* Links 2-Oxoglutarate + L-Phenylalanine and L-Glutamate + Phenylpyruvate. L-Phenylalanine + 2-Oxoglutarate <=> Phenylpyruvate + L-Glutamate (R00694, EC 2.6.1.1). Catalysed by aspartate aminotransferase, cytoplasmic: got1l1 (118358334), 118398614, 118402783; aspartate aminotransferase, mitochondrial: 118359910, 118393908, got2a (118396684), 118401250.
* Links 2-Oxoglutarate + L-Tyrosine and L-Glutamate + 3-(4-Hydroxyphenyl)pyruvate. L-Tyrosine + 2-Oxoglutarate <=> 3-(4-Hydroxyphenyl)pyruvate + L-Glutamate (R00734, EC 2.6.1.1). Catalysed by aspartate aminotransferase, cytoplasmic: got1l1, 118398614, 118402783; aspartate aminotransferase, mitochondrial: 118359910, 118393908, got2a, 118401250.
* 2-Oxoglutarate => Succinyl-CoA. 2-Oxoglutarate + CoA + NAD+ <=> Succinyl-CoA + CO2 + NADH + H+ (R08549, EC 1.2.1.105). Catalysed by 2-oxoglutarate dehydrogenase E1 component: 118377499, ogdha (118393599); dihydrolipoyl dehydrogenase: dldh (118359304), 118396470; 2-oxoglutarate dehydrogenase E2 component (dihydrolipoamide succinyltransferase): dlst (118362484), 118374099.
* 2-Oxoadipate => Glutaryl-CoA. 2-Oxoadipate + CoA + NAD+ <=> Glutaryl-CoA + CO2 + NADH + H+ (R01933, EC 1.2.1.-). Catalysed by dihydrolipoyl dehydrogenase: dldh, 118396470; 2-oxoglutarate dehydrogenase E2 component (dihydrolipoamide succinyltransferase): dlst, 118374099; 2-oxoadipate dehydrogenase E1 component: 118396071, 118400907.
* 2-Oxoadipate <=> L-2-Aminoadipate. L-2-Aminoadipate + 2-Oxoglutarate <=> 2-Oxoadipate + L-Glutamate (R01939, EC 2.6.1.39). Catalysed by kynurenine/2-aminoadipate aminotransferase: aadat (118392120).
* Pyruvate => Acetyl-CoA. Pyruvate + CoA + NAD+ <=> Acetyl-CoA + CO2 + NADH + H+ (R00209, EC 1.2.1.104). Catalysed by pyruvate dehydrogenase E1 component subunit alpha: 118361709, 118369785, 118385037, 118390452; pyruvate dehydrogenase E1 component subunit beta: 118377129, 118389433; dihydrolipoyl dehydrogenase: dldh, 118396470; pyruvate dehydrogenase E2 component (dihydrolipoyllysine-residue acetyltransferase): 118371843, 118389736.
* 3-Methyl-2-oxobutanoic acid => 2-Methylpropanoyl-CoA. 3-Methyl-2-oxobutanoic acid + CoA + NAD+ <=> 2-Methylpropanoyl-CoA + CO2 + NADH + H+ (R01210, EC 1.2.1.25). Catalysed by 2-oxoisovalerate dehydrogenase E1 component subunit alpha: bckdha (118378179); 2-oxoisovalerate dehydrogenase E1 component subunit beta: 118364212, 118367284; dihydrolipoyl dehydrogenase: dldh, 118396470; 2-oxoisovalerate dehydrogenase E2 component (dihydrolipoyl transacylase): 118387805, 118401497.
* 2-Oxobutanoate <=> (S)-2-Aminobutanoate. (S)-2-Aminobutanoate + 2-Oxoglutarate <=> 2-Oxobutanoate + L-Glutamate (R10991, EC 2.6.1.42). Catalysed by branched-chain amino acid aminotransferase: 118365657, 118366254, 118371524.
* 2-Oxobutanoate <=> (S)-2-Aminobutanoate. L-Alanine + 2-Oxobutanoate <=> Pyruvate + (S)-2-Aminobutanoate (R10992, EC 2.6.1.44). Catalysed by alanine-glyoxylate transaminase / (R)-3-amino-2-methylpropionate-pyruvate transaminase: agxt2 (118391571).
* (S)-3-Methyl-2-oxopentanoic acid => (S)-2-Methylbutanoyl-CoA. (S)-3-Methyl-2-oxopentanoic acid + CoA + NAD+ <=> (S)-2-Methylbutanoyl-CoA + CO2 + NADH + H+ (R03171, EC 1.2.1.25). Catalysed by 2-oxoisovalerate dehydrogenase E1 component subunit alpha: bckdha; 2-oxoisovalerate dehydrogenase E1 component subunit beta: 118364212, 118367284; dihydrolipoyl dehydrogenase: dldh, 118396470; 2-oxoisovalerate dehydrogenase E2 component (dihydrolipoyl transacylase): 118387805, 118401497.
* Oxaloacetate <=> L-Aspartate. L-Aspartate + 2-Oxoglutarate <=> Oxaloacetate + L-Glutamate (R00355, EC 2.6.1.1). Catalysed by aspartate aminotransferase, cytoplasmic: got1l1, 118398614, 118402783; aspartate aminotransferase, mitochondrial: 118359910, 118393908, got2a, 118401250.
* 4-Methyl-2-oxopentanoate <=> L-Leucine. L-Leucine + 2-Oxoglutarate <=> 4-Methyl-2-oxopentanoate + L-Glutamate (R01090, EC 2.6.1.42). Catalysed by branched-chain amino acid aminotransferase: 118365657, 118366254, 118371524.
* 4-Methyl-2-oxopentanoate => 3-Methylbutanoyl-CoA. 4-Methyl-2-oxopentanoate + CoA + NAD+ <=> 3-Methylbutanoyl-CoA + CO2 + NADH + H+ (R01651, EC 1.2.1.25). Catalysed by 2-oxoisovalerate dehydrogenase E1 component subunit alpha: bckdha; 2-oxoisovalerate dehydrogenase E1 component subunit beta: 118364212, 118367284; dihydrolipoyl dehydrogenase: dldh, 118396470; 2-oxoisovalerate dehydrogenase E2 component (dihydrolipoyl transacylase): 118387805, 118401497.
* L-Alanine <=> Pyruvate. L-Alanine + Glyoxylate <=> Pyruvate + Glycine (R00369, EC 2.6.1.44). Catalysed by alanine-glyoxylate transaminase / (R)-3-amino-2-methylpropionate-pyruvate transaminase: agxt2; alanine-glyoxylate transaminase / serine-glyoxylate transaminase / serine-pyruvate transaminase: agxta (118400705), agxtb (118402371).
* Links 2-Oxo-5-methylthiopentanoic acid and Homomethionine. 2-Oxo-5-methylthiopentanoic acid + L-Amino acid <=> Homomethionine + 2-Oxo acid (R08622, EC 2.6.1.-). Catalysed by branched-chain amino acid aminotransferase: 118365657, 118366254, 118371524.
* Links 2-Oxo-6-methylthiohexanoic acid and Dihomomethionine. 2-Oxo-6-methylthiohexanoic acid + L-Amino acid <=> Dihomomethionine + 2-Oxo acid (R08626, EC 2.6.1.-). Catalysed by branched-chain amino acid aminotransferase: 118365657, 118366254, 118371524.

## Modules complete in this genome
* Lysine degradation, lysine => saccharopine => acetoacetyl-CoA (M00032)
* Citrate cycle, first carbon oxidation, oxaloacetate => 2-oxoglutarate (M00010)
* Citrate cycle, second carbon oxidation, 2-oxoglutarate => oxaloacetate (M00011)
* Pyruvate oxidation, pyruvate => acetyl-CoA (M00307)

## Related pathways
* Citrate cycle (TCA cycle); Arginine biosynthesis; Alanine, aspartate and glutamate metabolism; Glycine, serine and threonine metabolism; Cysteine and methionine metabolism; Valine, leucine and isoleucine biosynthesis; Lysine degradation; Pyruvate metabolism; Propanoate metabolism
